The Consensus Genome-Scale Metabolic Model of Yeast (hongzhonglu/digital_cell_course): Phenylalanine, tyrosine and tryptophan biosynthesis
Organism: Saccharomyces cerevisiae S288C
21 reactions and 14 genes.

1. 2-deoxy-D-arabino-heptulosonate 7-phosphate synthetase, EC 2.5.1.54
   D-erythrose 4-phosphate + H2O + phosphoenolpyruvate -> 7-phospho-2-dehydro-3-deoxy-D-arabino-heptonic acid + phosphate  (mitochondrion)
   Genes: ARO3 [YDR035W] or ARO4 [YBR249C]

2. 3-deoxy-D-arabino-heptulosonate 7-phosphate synthetase, EC 2.5.1.54
   D-erythrose 4-phosphate + H2O + phosphoenolpyruvate -> 7-phospho-2-dehydro-3-deoxy-D-arabino-heptonic acid + phosphate  (cytoplasm)
   Genes: ARO4 [YBR249C] or ARO3 [YDR035W]
   Evidence: PMID 2880280

3. 3-dehydroquinate synthase, EC 1.1.1.25, 2.5.1.19, 2.7.1.71, 4.2.1.10, 4.2.3.4
   7-phospho-2-dehydro-3-deoxy-D-arabino-heptonic acid -> 3-dehydroquinate + phosphate  (cytoplasm)
   Genes: ARO1 [YDR127W]
   Evidence: PMID 6355828

4. 3-dehydroquinate dehydratase, EC 1.1.1.25, 2.5.1.19, 2.7.1.71, 4.2.1.10, 4.2.3.4
   3-dehydroquinate -> 3-dehydroshikimate + H2O  (cytoplasm)
   Genes: ARO1 [YDR127W]

5. shikimate dehydrogenase, EC 1.1.1.25, 2.5.1.19, 2.7.1.71, 4.2.1.10, 4.2.3.4
   3-dehydroshikimate + H+ + NADPH -> NADP(+) + shikimate  (cytoplasm)
   Genes: ARO1 [YDR127W]
   Evidence: PMID 6355828

6. prephenate dehydrogenase (NADP), EC 1.3.1.13
   NADP(+) + prephenate -> 3-(4-hydroxyphenyl)pyruvate + CO2 + NADPH  (cytoplasm)
   Genes: TYR1 [YBR166C]
   Evidence: PMID 2697638

7. tyrosine transaminase, EC 2.6.1.57, 2.6.1.7
   3-(4-hydroxyphenyl)pyruvate + L-alanine <-> L-tyrosine + pyruvate  (cytoplasm)
   Genes: ARO9 [YHR137W]
   Evidence: PMID 9491082, 9491083

8. phenylalanine transaminase, EC 2.6.1.58, 2.6.1.7
   L-phenylalanine + pyruvate <-> keto-phenylpyruvate + L-alanine  (cytoplasm)
   Genes: ARO9 [YHR137W]
   Evidence: PMID 9491082, 9491083
   Note: MetaNetX ID curated (PR #220) | KEGG ID curated (PR #220)

9. phenylalanine transaminase, EC 2.6.1.39, 2.6.1.57
   2-oxoglutarate + L-phenylalanine <-> keto-phenylpyruvate + L-glutamate  (cytoplasm)
   Genes: ARO8 [YGL202W]
   Evidence: PMID 9491082, 9491083
   Note: MetaNetX ID curated (PR #220)

10. tryptophan transaminase, EC 2.6.1.57, 2.6.1.7
   keto-phenylpyruvate + L-tryptophan -> indole-3-pyruvate + L-phenylalanine  (cytoplasm)
   Genes: ARO9 [YHR137W]
   Evidence: PMID 9491082, 9491083

11. shikimate kinase, EC 1.1.1.25, 2.5.1.19, 2.7.1.71, 4.2.1.10, 4.2.3.4
   ATP + shikimate -> 3-phosphoshikimic acid + ADP + H+  (cytoplasm)
   Genes: ARO1 [YDR127W]
   Evidence: PMID 6355828

12. 3-phosphoshikimate 1-carboxyvinyltransferase, EC 1.1.1.25, 2.5.1.19, 2.7.1.71, 4.2.1.10, 4.2.3.4
   3-phosphoshikimic acid + phosphoenolpyruvate -> 5-O-(1-carboxyvinyl)-3-phosphoshikimic acid + phosphate  (cytoplasm)
   Genes: ARO1 [YDR127W]
   Evidence: PMID 6355828

13. chorismate synthase, EC 4.2.3.5
   5-O-(1-carboxyvinyl)-3-phosphoshikimic acid -> chorismate + phosphate  (cytoplasm)
   Genes: ARO2 [YGL148W]
   Evidence: PMID 8971708

14. anthranilate synthase, EC 4.1.3.27
   chorismate + L-glutamine -> anthranilate + H+ + L-glutamate + pyruvate  (cytoplasm)
   Genes: TRP2 [YER090W] and TRP3 [YKL211C]
   Evidence: PMID 8001582

15. anthranilate phosphoribosyltransferase, EC 2.4.2.18
   anthranilate + PRPP -> diphosphate + N-(5-phospho-beta-D-ribosyl)anthranilate  (cytoplasm)
   Genes: TRP4 [YDR354W]

16. phosphoribosylanthranilate isomerase, EC 5.3.1.24
   N-(5-phospho-beta-D-ribosyl)anthranilate -> 1-(2-carboxyphenylamino)-1-deoxy-D-ribulose 5-phosphate  (cytoplasm)
   Genes: TRP1 [YDR007W]
   Evidence: PMID 348687

17. indole-3-glycerol-phosphate synthase, EC 4.1.1.48, 4.1.3.27
   1-(2-carboxyphenylamino)-1-deoxy-D-ribulose 5-phosphate + H+ -> 1-C-(indol-3-yl)glycerol 3-phosphate + CO2 + H2O  (cytoplasm)
   Genes: TRP3 [YKL211C]
   Evidence: PMID 6323449

18. tryptophan synthase (indoleglycerol phosphate), EC 4.2.1.20
   1-C-(indol-3-yl)glycerol 3-phosphate + L-serine -> glyceraldehyde 3-phosphate + H2O + L-tryptophan  (cytoplasm)
   Genes: TRP5 [YGL026C]
   Evidence: PMID 6342605

19. tryptophan transaminase, EC 2.6.1.39, 2.6.1.57
   2-oxoglutarate + L-tryptophan -> indole-3-pyruvate + L-glutamate  (cytoplasm)
   Genes: ARO8 [YGL202W]
   Evidence: PMID 9491082, 9491083

20. chorismate mutase, EC 5.4.99.5
   chorismate -> prephenate  (cytoplasm)
   Genes: ARO7 [YPR060C]
   Evidence: PMID 3027508

21. prephenate dehydratase, EC 4.2.1.51
   H+ + prephenate -> CO2 + H2O + keto-phenylpyruvate  (cytoplasm)
   Genes: PHA2 [YNL316C]
   Evidence: PMID 7502583
   Note: MetaNetX ID curated (PR #220)